Generated by homology with MetaCyc database (JunGeng/Microbiota-D3): Calvin-Benson-Bassham cycle
Organism: Methanobrevibacter smithii ATCC 35061
4 reactions and 4 genes.

1. fructose-bisphosphate aldolase;fructose-1,6-bisphosphate aldolase;D-fructose-1,6-bisphosphate D-glyceraldehyde-3-phosphate-lyase (glycerone-phosphate-forming);fructose bisphosphate aldolase;D-fructose 1,6-bisphosphate aldolase, EC 4.1.2.13
   beta-D-fructose 1,6-bisphosphate ⇌ glycerone phosphate + D-glyceraldehyde 3-phosphate  (system)
   Genes: MSM_RS00265 [WP_004033933.1]

2. triose phosphate isomerase;D-glyceraldehyde-3-phosphate aldose-ketose-isomerase;triosephosphate isomerase;triose-phosphate isomerase, EC 5.3.1.1
   D-glyceraldehyde 3-phosphate ⇌ glycerone phosphate  (system)
   Genes: MSM_RS04625 [WP_011954171.1] or tpiA [WP_011954172.1]

3. ribose-5-phosphate isomerase;ribose-5-phosphate isomerase A;ribose 5-phosphate isomerase, EC 5.3.1.6
   ribose-5-phosphate ⇌ D-ribulose 5-phosphate  (system)
   Genes: rpiA [WP_004034778.1]

4. phosphoglycerate kinase;3-phosphoglycerate kinase, EC 2.7.2.3
   ATP + 3-phospho-D-glycerate ⇌ ADP + 3-phospho-D-glyceroyl-phosphate  (system)
   Genes: MSM_RS04625 [WP_011954171.1]

Genes: MSM_RS00265, rpiA, MSM_RS04625, tpiA